One subsystem of Prevotella_sp._TF2-5_[PrespTF25_FD]-draft (thh32/MiMiC2), a genome-scale metabolic model of Prevotella sp.: 6 reactions and 2 genes.

- Glucose-1-phosphate <=> D-glucose-6-phosphate in the cytosol. alpha-D-Glucose 1-phosphate 1,6-phosphomutase (EC 5.4.2.2, 2.7.5.1), encoded by scaffold00006_104575_103238.
- Ribose 1-phosphate <=> ribose-5-phosphate in the cytosol. D-Ribose 1,5-phosphomutase (EC 5.4.2.2, 2.7.5.1), encoded by scaffold00006_104575_103238.
- L-Glutamine + 2-Inosose <=> 2-Oxoglutaramate + scyllo-Inosamine in the cytosol. L-Glutamine:2,4,6/3,5-pentahydroxycyclohexanone aminotransferase (EC 2.6.1.50), encoded by scaffold00013_106826_108010.
- alpha-D-Hexose 1-phosphate <=> alpha-D-Hexose 6-phosphate in the cytosol. alpha-D-Hexose 1-phosphate 1,6-phosphomutase (EC 5.4.2.2, 2.7.5.1), encoded by scaffold00006_104575_103238.
- Glucose-1-phosphate <=> beta-D-Glucose 6-phosphate in the cytosol. alpha-D-glucose 1,6-phosphomutase (EC 5.4.2.2, 2.7.5.1), encoded by scaffold00006_104575_103238.
- Ribose 1-phosphate <=> alpha-D-Ribose 5-phosphate in the cytosol. D-Ribose 1,5-phosphomutase (EC 5.4.2.2, 2.7.5.1), encoded by scaffold00006_104575_103238.

Subsystem: streptomycin biosynthesis